Oxidative Phosphorylation in an organism or community that the file does not name
Subsystem of Model Exported from COBRA Toolbox (qLSLab/integrate), a genome-scale metabolic model of an organism or community that the file does not name. It holds 4 reactions and 49 genes.
The model file names no subsystems; reactions are grouped by the subsystem or pathway that their identifiers have in BiGG, VMH, KEGG or MetaCyc, so a group may be only a fragment of its pathway.

1. Complex2
   ubiquinonem + FADH2m => ubiquinolm + FADm  (mitochondrion)
   Genes: HGNC:3483 and HGNC:3482 and HGNC:3481

2. Complex3
   2 ferricytochromeCm [mitochondrion] + ubiquinolm [mitochondrion] + 2 Hm [mitochondrion] => 2 ferrocytochromeCm [mitochondrion] + ubiquinonem [mitochondrion] + 4 Hc [cytoplasm]
   Genes: HGNC:12585 and HGNC:30862 and HGNC:12586 and HGNC:12582 and HGNC:29594 and HGNC:12587 and HGNC:12590 and HGNC:2579 and HGNC:30863 and HGNC:7427

3. Complex4
   4 ferrocytochromeCm [mitochondrion] + 8 Hm [mitochondrion] + O2m [mitochondrion] => 4 ferricytochromeCm [mitochondrion] + 4 Hc [cytoplasm] + 2 H2Om [mitochondrion]
   Genes: HGNC:2292 and HGNC:2269 and HGNC:2285 and HGNC:2267 and HGNC:7421 and HGNC:7419 and HGNC:7422 and (HGNC:2277 or HGNC:2279) and (HGNC:2288 or HGNC:2287) and (HGNC:2280 or HGNC:24380) and (HGNC:16232 or HGNC:2265) and (HGNC:2291 or HGNC:24381) and (HGNC:2294 or HGNC:24382)

4. ATPsynthase
   ADPm [mitochondrion] + 4 Hc [cytoplasm] + Pim [mitochondrion] => ATPm [mitochondrion] + 3 Hm [mitochondrion] + H2Om [mitochondrion]
   Genes: HGNC:837 and HGNC:830 and HGNC:840 and HGNC:838 and HGNC:823 and HGNC:847 and HGNC:833 and HGNC:14247 and HGNC:845 and HGNC:846 and HGNC:7414 and HGNC:7415 and HGNC:848 and HGNC:850 and (HGNC:842 or HGNC:843 or HGNC:841)